Glycine, serine and threonine metabolism in an organism or community that the file does not name
Subsystem of Turicibacter_0 (cgj-tang/MAMBO_MCMC_run), a genome-scale metabolic model of an organism or community that the file does not name. It holds 8 reactions and 11 genes.
The model file names no subsystems; reactions are grouped by the subsystem or pathway that their identifiers have in BiGG, VMH, KEGG or MetaCyc, so a group may be only a fragment of its pathway.

1. L-Threonine acetaldehyde-lyase, EC 4.1.2.5
   L-Threonine ⇌ Glycine + Acetaldehyde  (cytosol_0)
   Genes: (kb|g.3046.peg.846) or (kb|g.3046.peg.1264)

2. 5,10-Methylenetetrahydrofolate:glycine hydroxymethyltransferase, EC 2.1.2.1
   H2O + Glycine + 5-10-Methylenetetrahydrofolate ⇌ L-Serine + Tetrahydrofolate  (cytosol_0)
   Genes: kb|g.3046.peg.1335

3. L-serine ammonia-lyase, EC 4.2.1.13, 4.3.1.17, 4.3.1.19
   L-Serine → NH3 + Pyruvate  (cytosol_0)
   Genes: kb|g.3046.peg.371

4. L-threonine ammonia-lyase, EC 4.3.1.19
   L-Threonine → NH3 + 2-Oxobutyrate  (cytosol_0)
   Genes: kb|g.3046.peg.719

5. ATP:L-aspartate 4-phosphotransferase, EC 2.7.2.4
   ATP + L-Aspartate + H+ ⇌ ADP + 4-Phospho-L-aspartate  (cytosol_0)
   Genes: (kb|g.3046.peg.794) or (kb|g.3046.peg.626)

6. L-Aspartate-4-semialdehyde:NADP+ oxidoreductase (phosphorylating), EC 1.2.1.11
   NADPH + 4-Phospho-L-aspartate → NADP + Phosphate + L-Aspartate4-semialdehyde  (cytosol_0)
   Genes: (kb|g.3046.peg.725) or (kb|g.3046.peg.347)

7. ATP:(R)-glycerate 3-phosphotransferase, EC 2.7.1.31
   ATP + Glycerate ⇌ ADP + 3-Phosphoglycerate  (cytosol_0)
   Genes: kb|g.3046.peg.2496

8. L-O-Phosphoserine phosphohydrolase, EC 3.1.3.3
   H2O + phosphoserine → Phosphate + L-Serine + H+  (cytosol_0)
   Genes: kb|g.3046.peg.563